D-Glutamine and D-glutamate metabolism in Limosilactobacillus frumenti DSM 13145
Subsystem of Lactobacillus frumenti DSM 13145 (Tjmoutinho/Lactobacillus), a genome-scale metabolic model of Limosilactobacillus frumenti DSM 13145. It holds 3 reactions and 3 genes.
The model file names no subsystems; reactions are grouped by the subsystem or pathway that their identifiers have in BiGG, VMH, KEGG or MetaCyc, so a group may be only a fragment of its pathway.

reaction | equation | compartment | EC | gene rule | PMID
rxn00193_c: glutamate racemase | L-Glutamate ⇌ D-Glutamate | cytosol | 5.1.1.3 | 1423746_._3_._peg_._1603 or 1423746_._3_._peg_._933 | -
rxn02008_c: UDP-N-acetylmuramoyl-L-alanine:D-glutamate ligase(ADP-forming) | ATP + D-Glutamate + UDP-N-acetylmuramoyl-L-alanine → ADP + Phosphate + H+ + UDP-N-acetylmuramoyl-L-alanyl-D-glutamate | cytosol | 6.3.2.9 | 1423746_._3_._peg_._1468 | -
rxn02286_c: UDP-N-acetylmuramate:L-alanine ligase (ADP-forming) | ATP + L-Alanine + UDP-MurNAc → ADP + Phosphate + H+ + UDP-N-acetylmuramoyl-L-alanine | cytosol | 6.3.2.8 | - | -